Model Exported from COBRA Toolbox (emilpaulitz/PCM): MetaCyc:uracil degradation I (reductive)
Organism: an organism or community that the file does not name
3 reactions and 1 gene.

reaction | equation | compartment | EC | gene rule | PMID
R00978: 5,6-Dihydrouracil:NADP+ oxidoreductase | Nicotinamide adenine dinucleotide phosphate + 5,6-Dihydrouracil <-> Nicotinamide adenine dinucleotide phosphate - reduced + H+, proton + Uracil | chloroplast | 1.3.1.2 | lcl_JAHRHJ020000003.1_prot_KAH9320937.1_526 | -
R00905: 3-ureidopropanoate amidohydrolase | H2O, water + H+, proton + 3-Ureidopropionate -> CO2, carbon dioxide + Ammonia + beta-Alanine | chloroplast | 3.5.1.6 | unknown gene | -
R02269: 5,6-dihydrouracil amidohydrolase | H2O, water + 5,6-Dihydrouracil <-> 3-Ureidopropionate | chloroplast | 3.5.2.2 | unknown gene | -